# Glycerolipid metabolism - Actinoplanes sp. L3-i22
KEGG pathway actl00561
Organism: Actinoplanes sp. L3-i22 (Prokaryotes > Bacteria > Actinomycetota > Actinoplanes)
The steps and any description are KEGG's general ones. This genome's genes are matched to them by orthology.
Only part of this genome's gene assignments is listed here.
Class: Metabolism > Lipid metabolism

## Reactions
- sn-Glycerol 3-phosphate => 1-Acyl-sn-glycerol 3-phosphate. sn-Glycerol 3-phosphate + Acyl-CoA <=> 1-Acyl-sn-glycerol 3-phosphate + CoA (R00851, EC 2.3.1.15). Catalysed by glycerol-3-phosphate O-acyltransferase: plsB1 (L3i22_044880).
- 1-Acyl-sn-glycerol 3-phosphate => Phosphatidate. Phosphatidate + CoA <=> 1-Acyl-sn-glycerol 3-phosphate + Acyl-CoA (R02241, EC 2.3.1.51). Catalysed by 1-acyl-sn-glycerol-3-phosphate acyltransferase: L3i22_012760, L3i22_016260, plsC (L3i22_087350), plsC (L3i22_096630).
- 1,2-Diacyl-sn-glycerol => Triacylglycerol. Triacylglycerol + CoA <=> 1,2-Diacyl-sn-glycerol + Acyl-CoA (R02251, EC 2.3.1.20). Catalysed by wax synthase / diacylglycerol O-acyltransferase: L3i22_044850.
- sn-Glycerol 3-phosphate => Glycerol. sn-Glycerol 3-phosphate + H2O <=> Glycerol + Orthophosphate (R00841, EC 3.1.3.21). Catalysed by glycerol-1-phosphatase: L3i22_086240.
- Glycerol => sn-Glycerol 3-phosphate. ATP + Glycerol <=> ADP + sn-Glycerol 3-phosphate (R00847, EC 2.7.1.30). Catalysed by glycerol kinase: glpK (L3i22_080780), glpK (L3i22_080810), glpK (L3i22_082130), glpK (L3i22_082150).
- 1,2-Diacyl-sn-glycerol => Phosphatidate. ATP + 1,2-Diacyl-sn-glycerol <=> ADP + Phosphatidate (R02240, EC 2.7.1.107). Catalysed by diacylglycerol kinase (ATP): L3i22_075190.
- Digalactosyl-diacylglycerol => 1,2-Diacyl-3-beta-D-galactosyl-sn-glycerol. Digalactosyl-diacylglycerol + H2O <=> 1,2-Diacyl-3-beta-D-galactosyl-sn-glycerol + D-Galactose (R04470, EC 3.2.1.22). Catalysed by alpha-galactosidase: L3i22_070600; alpha-galactosidase: galA (L3i22_029980), galA (L3i22_041010), galA (L3i22_049680), galA (L3i22_049950), L3i22_073040, galA (L3i22_090210).
- Glycerone => Glycerone phosphate. Phosphoenolpyruvate + Glycerone <=> Pyruvate + Glycerone phosphate (R01012, EC 2.7.1.121). Catalysed by phosphoenolpyruvate---glycerone phosphotransferase subunit DhaK: L3i22_062660, L3i22_078330; phosphoenolpyruvate---glycerone phosphotransferase subunit DhaL: L3i22_062670, L3i22_078320.
- D-Glyceraldehyde <=> D-Glycerate. D-Glyceraldehyde + NAD+ + H2O <=> D-Glycerate + NADH + H+ (R01752, EC 1.2.1.3). Catalysed by aldehyde dehydrogenase (NAD+): L3i22_039750, L3i22_044400, dhaS (L3i22_084000), L3i22_100020, L3i22_100900.
- D-Glycerate => 2-Phospho-D-glycerate. D-Glycerate + ATP <=> 2-Phospho-D-glycerate + ADP (R08572, EC 2.7.1.165). Catalysed by glycerate 2-kinase: L3i22_015810.
- Glycerol <=> D-Glyceraldehyde. Glycerol + NADP+ <=> D-Glyceraldehyde + NADPH + H+ (R01041, EC 1.1.1.2). Catalysed by alcohol dehydrogenase (NADP+): adhC2 (L3i22_035420), L3i22_078490.
- Acyl-[acyl-carrier protein] => Acyl phosphate. Acyl-[acyl-carrier protein] + Orthophosphate <=> Acyl phosphate + Acyl-carrier protein (R12240, EC 2.3.1.274). Catalysed by phosphate acyltransferase: L3i22_096410.
